Path2Models BMID000000141983: Riboflavin metabolism
Organism: Shewanella sp. (strain MR-7)
12 reactions and 21 genes.
The model assigns no subsystems; reactions are grouped by the KEGG pathway of their KEGG reaction, so a group may be only a fragment of its pathway. Arrows are two-way because the pipeline did not curate directions.

- H(+) + ATP + flavin mononucleotide ⇌ diphosphate(3-) + FAD in the intracellular. ATP:FMN adenylyltransferase (EC 2.7.7.2), encoded by Shewmr7_3040 or MetaCyc_GHW6_3159_MONOMER.
- 3 H2O + GTP ⇌ 2 H(+) + diphosphate(3-) + formate + 2,5-diamino-4-hydroxy-6-(5-phosphonatoribosylamino)pyrimidine(3-) in the intracellular. GTP 7,8-8,9-dihydrolase (diphosphate-forming) (EC 3.5.4.25), encoded by Shewmr7_1164 or Shewmr7_2508 or MetaCyc_GHW6_1205_MONOMER or MetaCyc_GHW6_2620_MONOMER.
- H(+) + H2O + 2,5-diamino-4-hydroxy-6-(5-phosphonatoribosylamino)pyrimidine(3-) ⇌ NH4(+) + 5-amino-6-(5-phospho-D-ribosylamino)uracil in the intracellular. 2,5-Diamino-6-hydroxy-4-(5-phosphoribosylamino)-pyrimidine 2-aminohydrolase (EC 3.5.4.26), encoded by Shewmr7_1162 or MetaCyc_GHW6_1203_MONOMER.
- H(+) + 5-amino-6-(5-phospho-D-ribosylamino)uracil + NADPH ⇌ 5-amino-6-(5-phospho-D-ribitylamino)uracil + NADP(+) in the intracellular. 5-amino-6-(5-phosphoribitylamino)uracil:NADP+ 1'-oxidoreductase (EC 1.1.1.193), encoded by Shewmr7_1162 or MetaCyc_GHW6_1203_MONOMER.
- 5-amino-6-(D-ribitylamino)uracil + phosphate ⇌ 5-amino-6-(5-phospho-D-ribitylamino)uracil + H2O in the intracellular. R07280 (EC 3.1.3.-), no gene assigned.
- 2 H(+) + flavin mononucleotide + NADPH ⇌ FMNH2 + NADP(+) in the intracellular. FMNH2:NADP+ oxidoreductase (EC 1.5.1.-, 1.5.1.29, 1.5.1.38, 1.5.1.39), encoded by Shewmr7_3526 or MetaCyc_GHW6_3658_MONOMER or MetaCyc_GHW6_3205_MONOMER.
- 2 H(+) + NADH(2-) + flavin mononucleotide ⇌ FMNH2 + NAD(+) in the intracellular. FMNH2:NAD+ oxidoreductase (EC 1.5.1.-, 1.5.1.29, 1.5.1.39, 1.5.1.41, 1.5.1.42), encoded by Shewmr7_3526 or MetaCyc_GHW6_1278_MONOMER or MetaCyc_GHW6_2399_MONOMER.
- H(+) + 1-deoxy-L-glycero-tetrulose 4-phosphate + formate ⇌ D-ribulose 5-phosphate(2-) in the intracellular. D-ribulose 5-phosphate formate-lyase (L-3,4-dihydroxybutan-2-one 4-phosphate-forming) (EC 4.1.99.12), encoded by Shewmr7_0129 or Shewmr7_1164 or MetaCyc_GHW6_134_MONOMER.
- H(+) + flavin mononucleotide + ADP ⇌ riboflavin + ATP in the intracellular. ATP:riboflavin 5'-phosphotransferase (EC 2.7.1.26), encoded by Shewmr7_3040 or MetaCyc_GHW6_3159_MONOMER.
- H(+) + riboflavin + 5-amino-6-(D-ribitylamino)uracil ⇌ H(+) + 2 6,7-dimethyl-8-(1-D-ribityl)lumazine in the intracellular. 6,7-Dimethyl-8-(1-D-ribityl)lumazine:6,7-dimethyl-8-(1-D-ribityl)lumazine 2,3-butanediyltransferase (EC 2.5.1.9), encoded by Shewmr7_1163 or Shewmr7_2024 or MetaCyc_GHW6_1204_MONOMER or MetaCyc_GHW6_1206_MONOMER or MetaCyc_GHW6_2122_MONOMER.
- H(+) + 6,7-dimethyl-8-(1-D-ribityl)lumazine + 2 H2O + phosphate ⇌ H(+) + 1-deoxy-L-glycero-tetrulose 4-phosphate + 5-amino-6-(D-ribitylamino)uracil in the intracellular. 5-amino-6-(D-ribitylamino)uracil butanedionetransferase (EC 2.5.1.78, 2.5.1.9), encoded by Shewmr7_1165 or MetaCyc_GHW6_1206_MONOMER.
- H(+) + CDP + flavin mononucleotide ⇌ riboflavin + CTP(3-) in the intracellular. CTP:riboflavin 5'-phosphotransferase (EC 2.7.1.161), encoded by Shewmr7_3040.

Genes: Shewmr7_0129, Shewmr7_1164, MetaCyc_GHW6_134_MONOMER, Shewmr7_3040, MetaCyc_GHW6_3159_MONOMER, Shewmr7_2508, MetaCyc_GHW6_1205_MONOMER, MetaCyc_GHW6_2620_MONOMER, Shewmr7_1162, MetaCyc_GHW6_1203_MONOMER, Shewmr7_1165, MetaCyc_GHW6_1206_MONOMER, Shewmr7_1163, Shewmr7_2024, MetaCyc_GHW6_1204_MONOMER, MetaCyc_GHW6_2122_MONOMER, Shewmr7_3526, MetaCyc_GHW6_1278_MONOMER, MetaCyc_GHW6_2399_MONOMER, MetaCyc_GHW6_3658_MONOMER, MetaCyc_GHW6_3205_MONOMER